A KEGG organism pathway
Organism: Corynebacterium sp. 21KM1197
Genes are placed on KEGG's reference pathway by orthology. The organism may not use every step.
Only part of this genome's gene assignments is listed here.

Reaction sequence 1 (genes listed for only part of it):
1) beta-D-Glucose 6-phosphate => D-Glucono-1,5-lactone 6-phosphate. Reaction R02736 or R10907.
2) D-Glucono-1,5-lactone 6-phosphate => 6-Phospho-D-gluconate. Reaction R02035.
3) 6-Phospho-D-gluconate => D-Ribulose 5-phosphate. 6-Phospho-D-gluconate + NADP+ <=> D-Ribulose 5-phosphate + CO2 + NADPH + H+ (R01528, EC 1.1.1.44). Catalysed by 6-phosphogluconate dehydrogenase: gndA (OLW90_05430). Alternatively: 6-Phospho-D-gluconate + NAD+ <=> D-Ribulose 5-phosphate + CO2 + NADH + H+ (R10221, EC 1.1.1.343). Catalysed by 6-phosphogluconate dehydrogenase: gndA.

The pathway described above: Pentose phosphate pathway - Corynebacterium sp. 21KM1197
KEGG pathway corm00030
Class: Metabolism > Carbohydrate metabolism
